Cardiolipin Biosynthesis CL(22:6(4Z,7Z,10Z,13Z,16Z,19Z)/18:1(9Z)/22:6(4Z,7Z,10Z,13Z,16Z,19Z)/22:5(7Z,10Z,13Z,16Z,19Z)) (SMP0030195, PW031073)

Organism: Homo sapiens
Category: Metabolic

Description:
Cardiolipin (CL) is an important component of the inner mitochondrial membrane where it constitutes about 20% of the total lipid composition. It is essential for the optimal function of numerous enzymes that are involved in mitochondrial energy metabolism. (Wikipedia) Cardiolipin biosynthesis occurs mainly in the mitochondria, but there also exists an alternative synthesis route for CDP-diacylglycerol that takes place in the endoplasmic reticulum. This second route may supplement this pathway. All membrane-localized enzymes are coloured dark green in the image. First, dihydroxyacetone phosphate (or glycerone phosphate) from glycolysis is used by the cytosolic enzyme glycerol-3-phosphate dehydrogenase [NAD(+)] to synthesize sn-glycerol 3-phosphate. Second, the mitochondrial outer membrane enzyme glycerol-3-phosphate acyltransferase esterifies an acyl-group to the sn-1 position of sn-glycerol 3-phosphate to form 1-acyl-sn-glycerol 3-phosphate (lysophosphatidic acid or LPA). Third, the enzyme 1-acyl-sn-glycerol-3-phosphate acyltransferase converts LPA into phosphatidic acid (PA or 1,2-diacyl-sn-glycerol 3-phosphate) by esterifying an acyl-group to the sn-2 position of the glycerol backbone. PA is then transferred to the inner mitochondrial membrane to continue cardiolipin synthesis. Fourth, magnesium-dependent phosphatidate cytidylyltransferase catalyzes the conversion of PA into CDP-diacylglycerol. Fifth, CDP-diacylglycerol--glycerol-3-phosphate 3-phosphatidyltransferase synthesizes phosphatidylglycerophosphate (PGP). Sixth, phosphatidylglycerophosphatase and protein-tyrosine phosphatase dephosphorylates PGP to form phosphatidylglycerol (PG). Last, cardiolipin synthase catalyzes the synthesis of cardiolipin by transferring a phosphatidyl group from a second CDP-diacylglycerol to PG. It requires a divalent metal cation cofactor.

Proteins:
Phosphatidate cytidylyltransferase 2 (CDS2, O95674); Cardiolipin synthase (CRLS1, Q9UJA2); CDP-diacylglycerol--glycerol-3-phosphate 3-phosphatidyltransferase, mitochondrial (PGS1, Q32NB8); Glycerol-3-phosphate acyltransferase 1, mitochondrial (GPAM, Q9HCL2); Glycerol-3-phosphate dehydrogenase [NAD(+)], cytoplasmic (GPD1, P21695); Phosphatidylglycerophosphatase and protein-tyrosine phosphatase 1 (PTPMT1, Q8WUK0); 1-acyl-sn-glycerol-3-phosphate acyltransferase epsilon (AGPAT5, Q9NUQ2)

Metabolites:
CDP-DG(22:6(4Z,7Z,10Z,13Z,16Z,19Z)/18:1(9Z)); CDP-DG(22:6(4Z,7Z,10Z,13Z,16Z,19Z)/22:5(7Z,10Z,13Z,16Z,19Z)); CL(22:6(4Z,7Z,10Z,13Z,16Z,19Z)/18:1(9Z)/22:6(4Z,7Z,10Z,13Z,16Z,19Z)/22:5(7Z,10Z,13Z,16Z,19Z)); Coenzyme A; Cytidine monophosphate; Cytidine triphosphate; Dihydroxyacetone phosphate; Docosahexaenoyl-CoA; Glycerol 3-phosphate; Hydrogen Ion; LPA(22:6(4Z,7Z,10Z,13Z,16Z,19Z)/0:0); NAD; NADH; Oleoyl-CoA; PA(22:6(4Z,7Z,10Z,13Z,16Z,19Z)/18:1(9Z)); PG(22:6(4Z,7Z,10Z,13Z,16Z,19Z)/18:1(9Z)); PGP(22:6(4Z,7Z,10Z,13Z,16Z,19Z)/18:1(9Z)); Phosphate; Pyrophosphate; Water

Reactions:
1. NADH + Dihydroxyacetone phosphate + Hydrogen Ion => NAD + Glycerol 3-phosphate; catalysed by Glycerol-3-phosphate dehydrogenase [NAD(+)], cytoplasmic (GPD1)
2. Docosahexaenoyl-CoA + Glycerol 3-phosphate => Coenzyme A + LPA(22:6(4Z,7Z,10Z,13Z,16Z,19Z)/0:0); catalysed by Glycerol-3-phosphate acyltransferase 1, mitochondrial (GPAM)
3. Oleoyl-CoA + LPA(22:6(4Z,7Z,10Z,13Z,16Z,19Z)/0:0) => Coenzyme A + PA(22:6(4Z,7Z,10Z,13Z,16Z,19Z)/18:1(9Z)); catalysed by 1-acyl-sn-glycerol-3-phosphate acyltransferase epsilon (AGPAT5)
4. Cytidine triphosphate + PA(22:6(4Z,7Z,10Z,13Z,16Z,19Z)/18:1(9Z)) => CDP-DG(22:6(4Z,7Z,10Z,13Z,16Z,19Z)/18:1(9Z)) + Pyrophosphate; catalysed by Phosphatidate cytidylyltransferase 2 (CDS2); EC 2.7.7.41
5. CDP-DG(22:6(4Z,7Z,10Z,13Z,16Z,19Z)/18:1(9Z)) + Glycerol 3-phosphate => Cytidine monophosphate + PGP(22:6(4Z,7Z,10Z,13Z,16Z,19Z)/18:1(9Z)); catalysed by CDP-diacylglycerol--glycerol-3-phosphate 3-phosphatidyltransferase, mitochondrial (PGS1); EC 2.7.8.5
6. Water + PGP(22:6(4Z,7Z,10Z,13Z,16Z,19Z)/18:1(9Z)) => PG(22:6(4Z,7Z,10Z,13Z,16Z,19Z)/18:1(9Z)) + Phosphate; catalysed by Phosphatidylglycerophosphatase and protein-tyrosine phosphatase 1 (PTPMT1)
7. PG(22:6(4Z,7Z,10Z,13Z,16Z,19Z)/18:1(9Z)) + CDP-DG(22:6(4Z,7Z,10Z,13Z,16Z,19Z)/22:5(7Z,10Z,13Z,16Z,19Z)) => Cytidine monophosphate + CL(22:6(4Z,7Z,10Z,13Z,16Z,19Z)/18:1(9Z)/22:6(4Z,7Z,10Z,13Z,16Z,19Z)/22:5(7Z,10Z,13Z,16Z,19Z)); catalysed by Cardiolipin synthase (CRLS1)

Linked pathways:
Glycolysis via Dihydroxyacetone phosphate

References:
PMID 16678169, PMID 21173190, PMID 22409430, PMID 18238778, PMID 16460752, PMID 24549054, PMID 7772607, PMID 14702039, PMID 17974005